Streptomycin biosynthesis in Subdoligranulum variabile
Subsystem of 214851.0 (lanl/friendlyNets), a genome-scale metabolic model of Subdoligranulum variabile. It holds 4 reactions and 5 genes.
The model file names no subsystems; reactions are grouped by the subsystem or pathway that their identifiers have in BiGG, VMH, KEGG or MetaCyc, so a group may be only a fragment of its pathway.

reaction | equation | compartment | EC | gene rule | PMID
rxn01675_c0: dTTP:alpha-D-glucose-1-phosphate thymidylyltransferase | Glucose-1-phosphate + TTP => PPi + dTDPglucose | cytosol | 2.7.7.24 | WP_007046692.1 | -
rxn01997_c0: dTDPglucose 4,6-hydro-lyase | dTDPglucose => H2O + dTDP-4-oxo-6-deoxy-D-glucose | cytosol | 4.2.1.46 | WP_007046690.1 | -
rxn02000_c0: dTDP-4-dehydro-6-deoxy-D-glucose 3,5-epimerase | dTDP-4-oxo-6-deoxy-D-glucose <=> dTDP-4-oxo-L-rhamnose | cytosol | 5.1.3.13 | WP_007045840.1 | -
rxn02003_c0: dTDP-6-deoxy-L-mannose:NADP+ 4-oxidoreductase | dTDP-rhamnose + NADP <=> NADPH + H+ + dTDP-4-oxo-L-rhamnose | cytosol | 1.1.1.133 | WP_007047637.1 or WP_007046691.1 | -

Genes: WP_007045840.1, WP_007046690.1, WP_007046692.1, WP_007047637.1, WP_007046691.1